One subsystem of AGORA2 Escherichia coli ABU 83972, a genome-scale metabolic model of Escherichia coli ABU 83972, version 2.01: 30 reactions and 61 genes.

reaction | equation | compartment | EC | gene rule | PMID
2-dehydro-3-deoxy-D-pentonate aldolase | 2-Dehydro-3-deoxy-L-pentonate ⇌ glycolaldehyde + Pyruvate | cytosol | - | WP_001116468.1 or WP_001198717.1 | -
2-Dehydro-3-deoxy-D-fuconate glycolaldehyde | 2-Dehydro-3-deoxy-D-fuconate ⇌ (R)-lactaldehyde + Pyruvate | cytosol | - | WP_001116468.1 or WP_001198717.1 | -
lacaldehyde reductase (R-propane-1,2-diol forming) | H+ + (R)-lactaldehyde + NADH ⇌ (R)-propane-1,2-diol + NAD+ | cytosol | 1.1.1.77 | WP_001350150.1 or ECABU_RS15515 | -
arabinose-5-phosphate isomerase | D-ribulose 5-phosphate(2-) ⇌ D-Arabinose 5-phosphate | cytosol | 5.3.1.13 | (ECABU_RS16865 or ECABU_RS15705 or ECABU_RS18200) or ECABU_RS15865 | -
ATP:D-arabinose 5-phosphotransferase | D-Arabinose + ATP ⇌ ADP + D-Arabinose 5-phosphate + H+ | cytosol | - | ECABU_RS21865 or ECABU_RS21060 | -
altronate hydrolase | D-Altronate → 2-Dehydro-3-deoxy-D-gluconate + H2O | cytosol | 4.2.1.7 | ECABU_RS17715 or WP_001199372.1 | -
2-dehydro-3-deoxygluconokinase | 2-Dehydro-3-deoxy-D-gluconate + ATP → 2-Dehydro-3-deoxy-D-gluconate 6-phosphate + ADP + H+ | cytosol | 2.7.1.178, 2.7.1.45 | ECABU_RS19960 | -
2-deoxy-D-gluconate 3-dehydrogenase | 2-Dehydro-3-deoxy-D-gluconate + NAD+ ⇌ 2,5-Diketo-3-deoxy-D-gluconate + H+ + NADH | cytosol | - | WP_000602503.1 or ECABU_RS01425 or ECABU_RS15860 | -
L-arabinose isomerase | L-arabinose ⇌ L-Ribulose | cytosol | 5.3.1.4 | (WP_000151731.1 or ECABU_RS00335) or (ECABU_RS12075 or WP_001170643.1 or ECABU_RS09450) | -
2-deoxy-D-gluconate 3-dehydrogenase | 2-Deoxy-D-gluconate + NAD+ ⇌ 3-Dehydro-2-deoxy-D-gluconate + H+ + NADH | cytosol | - | ECABU_RS15860 or ECABU_RS01425 or WP_000602503.1 | -
D ribose aldose ketose isomerase | D-ribose ⇌ D-ribulose | cytosol | - | ECABU_RS07810 | -
L-Galactono-1,4-lactone:oxygen 3-oxidoreductase | L-Galactono-1,4-lactone + O2 ⇌ L-ascorbate + Hydrogen peroxide + H+ | cytosol | - | WP_000853959.1 | -
D-Gluconate:NAD+ 5-oxidoreductase | D-gluconate + NAD+ ⇌ 5-Dehydro-D-gluconate + H+ + NADH | cytosol | - | WP_000345753.1 or WP_000998695.1 | -
D-Galactono-1,4-lactone hydroxyacylhydrolase | gamma-D-Galactonolactone + H2O ⇌ D-Galactonate + H+ | cytosol | - | WP_000635528.1 | -
ATP:D-galacturonate 1-phosphotransferase | ATP + D-Galacturonate ⇌ ADP + D-Galacturonate 1-phosphate | cytosol | - | WP_001295424.1 | -
glucuronate isomerase (D-glucuronate) | D-glucuronate ⇌ D-Fructuronate | cytosol | 5.3.1.12 | (WP_000187442.1 or ECABU_RS17720) or WP_000586458.1 | -
Mannonate oxidoreductase | D-Mannonate + NAD+ ⇌ D-Fructuronate + H+ + NADH | cytosol | 1.1.1.57 | (ECABU_RS17255 or WP_000526706.1 or WP_000208182.1 or ECABU_RS24955 or ECABU_RS09000 or WP_001305177.1) or WP_001305101.1 | -
glucuronate isomerase (D-galacturonate) | D-Galacturonate ⇌ D-Tagaturonate | cytosol | 5.3.1.12 | (WP_000187442.1 or ECABU_RS17720) or WP_000586458.1 | -
tagaturonate reductase | D-Altronate + NAD+ ⇌ H+ + NADH + D-Tagaturonate | cytosol | 1.1.1.58 | ECABU_RS08865 or WP_000854660.1 | -
3-keto-L-gulonate 6-phosphate decarboxylase | 3-keto-L-gulonate-6-phosphate + H+ → CO2 + L-Xylulose 5-phosphate | cytosol | 4.1.1.85 | ECABU_RS23940 | -
L-ribulose-5-phosphate 3-epimerase | L-Ribulose 5-phosphate ⇌ L-Xylulose 5-phosphate | cytosol | 5.1.3.22, 5.-.-.- | 655817.3.3960_38.peg or 655817.3.4947_37.peg | -
D-mannonate hydrolyase | D-Mannonate → 2-Dehydro-3-deoxy-D-gluconate + H2O | cytosol | 4.2.1.8 | ECABU_RS24950 or WP_000438582.1 | -
ATP:D-ribulose-5-phosphate 1-phosphotransferase | ATP + D-ribulose 5-phosphate(2-) ⇌ ADP + H+ + D-Ribulose 1,5-bisphosphate | cytosol | 2.7.1.19 | WP_001274684.1 or (ECABU_RS23120 or ECABU_RS25310) | -
L-ribulose-phosphate 4-epimerase | L-Ribulose 5-phosphate ⇌ D-xylulose 5-phosphate(2-) | cytosol | 5.1.3.4 | ECABU_RS00330 or WP_000888695.1 or WP_000893156.1 | -
Rhamnulokinase | ATP + L-xylulose ⇌ ADP + H+ + L-Xylulose 1-phosphate | cytosol | 2.7.1.5 | WP_000144110.1 or ECABU_RS22235 | -
UDP-glucose 4,6-hydro-lyase (UDP-4-dehydro-6-deoxy-D-glucose-forming) | UDPglucose ⇌ H2O + UDP-4-dehydro-6-deoxy-D-glucose | cytosol | - | ECABU_RS24950 or WP_000438582.1 | -
UDPglucoseNAD+ oxidoreductase | H2O + 2 NAD+ + UDPglucose ⇌ 3 H+ + 2 NADH + UDP-D-glucuronate | cytosol | 1.1.1.22 | WP_001305084.1 or WP_000704843.1 or ECABU_RS16895 or ECABU_RS11960 | -
xylose isomerase | aldehydo-D-xylose ⇌ D-xylulose | cytosol | 5.3.1.5 | (ECABU_RS20180 or WP_001149592.1) or (WP_000789981.1 or ECABU_RS22940) | -
3-Dehydro-L-gulonate:NAD+ 2-oxidoreductase | 3-dehydro-L-gulonate + NADP+ ⇌ (4R,5S)-4,5,6-trihydroxy-2,3-dioxohexanoate + H+ + NADPH | cytosol | 1.1.1.130 | ECABU_RS20235 or ECABU_RS20235 | -
2,3 dioxo-L-gulonate reductase | (4R,5S)-4,5,6-trihydroxy-2,3-dioxohexanoate + H+ + NADH → 3-dehydro-L-gulonate + NAD+ | cytosol | 1.1.1.- | ECABU_RS20235 or ECABU_RS20235 | -

Genes: WP_001116468.1, WP_001198717.1, ECABU_RS20235, ECABU_RS16865, ECABU_RS15705, ECABU_RS18200, ECABU_RS15865, ECABU_RS17715, WP_001199372.1, ECABU_RS21865, ECABU_RS21060, WP_000151731.1, ECABU_RS00335, ECABU_RS12075, WP_001170643.1, ECABU_RS09450, ECABU_RS19960, WP_000602503.1, ECABU_RS01425, ECABU_RS15860, ECABU_RS07810, WP_000853959.1, WP_000345753.1, WP_000998695.1, WP_000635528.1, WP_001295424.1, WP_000187442.1, ECABU_RS17720, WP_000586458.1, ECABU_RS23940, WP_001350150.1, ECABU_RS15515, ECABU_RS17255, WP_000526706.1, WP_000208182.1, ECABU_RS24955, ECABU_RS09000, WP_001305177.1, WP_001305101.1, ECABU_RS24950, WP_000438582.1, WP_001274684.1, ECABU_RS23120, ECABU_RS25310, 655817.3.3960_38.peg, 655817.3.4947_37.peg, ECABU_RS00330, WP_000888695.1, WP_000893156.1, WP_000144110.1, ECABU_RS22235, ECABU_RS08865, WP_000854660.1, WP_001305084.1, WP_000704843.1, ECABU_RS16895, ECABU_RS11960, ECABU_RS20180, WP_001149592.1, WP_000789981.1, ECABU_RS22940

Subsystem: Pentose and glucuronate interconversions